One subsystem of Path2Models BMID000000142283, a genome-scale metabolic model of Microcoleus sp. PCC 7113: 40 reactions and 38 genes.
The model assigns no subsystems; reactions are grouped by the KEGG pathway of their KEGG reaction, so a group may be only a fragment of its pathway. Arrows are two-way because the pipeline did not curate directions.

reaction | equation | compartment | EC | gene rule | PMID
GDP-L-fucose:NADP+ 4-oxidoreductase (3,5-epimerizing) | H(+) + GDP-4-dehydro-6-deoxy-alpha-D-mannose(2-) + NADPH ⇌ GDP-beta-L-fucose(2-) + NADP(+) | intracellular | 1.1.1.271 | Mic7113_3836 | -
UDP-N-acetylmuramate:NADP+ oxidoreductase | H(+) + UDP-N-acetyl-3-O-(1-carboxylatovinyl)-alpha-D-glucosamine + NADPH ⇌ NADP(+) + UDP-N-acetyl-alpha-D-muramate | intracellular | 1.1.1.158 | Mic7113_2087 | -
CDP-4-dehydro-3,6-dideoxy-D-glucose:NADP+ 3-oxydoreductase | H(+) + CDP-4-dehydro-6-deoxy-D-glucose(2-) + NADPH ⇌ CDP-4-dehydro-3,6-dideoxy-D-glucose(2-) + H2O + NADP(+) | intracellular | 1.17.1.1 | Mic7113_0156 | -
CDP-4-dehydro-3,6-dideoxy-D-glucose:NAD+ 3-oxydoreductase | H(+) + NADH(2-) + CDP-4-dehydro-6-deoxy-D-glucose(2-) ⇌ CDP-4-dehydro-3,6-dideoxy-D-glucose(2-) + H2O + NAD(+) | intracellular | 1.17.1.1 | Mic7113_0156 | -
UDP-glucose:NAD+ 6-oxidoreductase | H2O + UDP-D-glucose(2-) + 2 NAD(+) ⇌ 3 H(+) + 2 NADH(2-) + UDP-alpha-D-glucuronate(3-) | intracellular | 1.1.1.22 | Mic7113_4461 | -
UDP-N-acetylmuramate:NADP+ oxidoreductase | H(+) + NADH(2-) + UDP-N-acetyl-3-O-(1-carboxylatovinyl)-alpha-D-glucosamine ⇌ UDP-N-acetyl-alpha-D-muramate + NAD(+) | intracellular | 1.1.1.158 | Mic7113_2087 | -
UDP-glucuronate 4-epimerase | UDP-alpha-D-galacturonate ⇌ UDP-alpha-D-glucuronate(3-) | intracellular | 5.1.3.6 | Mic7113_3712 | -
GDP-mannose 4,6-hydro-lyase (GDP-4-dehydro-6-deoxy-D-mannose-forming) | H2O + GDP-4-dehydro-6-deoxy-alpha-D-mannose(2-) ⇌ GDP-alpha-D-mannose | intracellular | 4.2.1.47 | Mic7113_3835 or Mic7113_5277 | -
GTP:alpha-D-mannose-1-phosphate guanylyltransferase | H(+) + GTP + alpha-D-mannose 1-phosphate(2-) ⇌ diphosphate(3-) + GDP-alpha-D-mannose | intracellular | 2.7.7.13 | Mic7113_4300 | -
GDP:D-mannose-1-phosphate guanylyltransferase | H(+) + GDP-alpha-D-mannose + phosphate ⇌ H(+) + GDP(2-) + alpha-D-mannose 1-phosphate(2-) | intracellular | 2.7.7.22 | Mic7113_4300 | -
D-mannose 6-phosphate 1,6-phosphomutase | alpha-D-mannose 1-phosphate(2-) ⇌ D-mannopyranose 6-phosphate(2-) | intracellular | 5.4.2.8 | Mic7113_4300 | -
D-mannose-6-phosphate aldose-ketose-isomerase | beta-D-fructofuranose 6-phosphate(2-) ⇌ D-mannopyranose 6-phosphate(2-) | intracellular | 5.3.1.8 | Mic7113_6226 | -
UTP:alpha-D-glucose-1-phosphate uridylyltransferase | H(+) + diphosphate(3-) + UDP-D-glucose(2-) ⇌ H(+) + UTP (3-) + alpha-D-glucose 1-phosphate(2-) | intracellular | 2.7.7.9 | Mic7113_5580 | -
UDP-glucose:alpha-D-galactose-1-phosphate uridylyltransferase | alpha-D-galactose 1-phosphate(2-) + UDP-D-glucose(2-) ⇌ alpha-D-glucose 1-phosphate(2-) + UDP-alpha-D-galactose | intracellular | 2.7.7.12 | Mic7113_2925 or Mic7113_4488 | -
CTP:alpha-D-glucose-1-phosphate cytidylyltransferase | H(+) + diphosphate(3-) + CDP-D-glucose(2-) ⇌ H(+) + CTP(3-) + alpha-D-glucose 1-phosphate(2-) | intracellular | 2.7.7.33 | Mic7113_4243 | -
ATP:alpha-D-glucose-1-phosphate adenylyltransferase | H(+) + ATP + alpha-D-glucose 1-phosphate(2-) ⇌ diphosphate(3-) + ADP-D-glucose | intracellular | 2.7.7.27 | Mic7113_2805 | -
UTP:N-acetyl-alpha-D-glucosamine-1-phosphate uridylyltransferase | H(+) + diphosphate(3-) + UDP-N-acetyl-alpha-D-glucosamine(2-) ⇌ H(+) + UTP (3-) + N-acetyl-alpha-D-glucosamine 1-phosphate(2-) | intracellular | 2.7.7.23 | Mic7113_2258 | -
Acetyl-CoA:D-glucosamine-1-phosphate N-acetyltransferase | H(+) + CoA + N-acetyl-alpha-D-glucosamine 1-phosphate(2-) ⇌ acetyl-CoA(4-) + alpha-D-glucosamine 1-phosphate(1-) | intracellular | 2.3.1.157 | Mic7113_2258 | -
acetyl-CoA:D-glucosamine-6-phosphate N-acetyltransferase | H(+) + CoA + N-acetyl-D-glucosamine 6-phosphate ⇌ acetyl-CoA(4-) + 2-ammonio-2-deoxy-D-glucopyranose 6-phosphate(1-) | intracellular | 2.3.1.4 | Mic7113_5007 | -
L-glutamine:D-fructose-6-phosphate isomerase (deaminating) | L-glutamine zwitterion + beta-D-fructofuranose 6-phosphate(2-) ⇌ 2-ammonio-2-deoxy-D-glucopyranose 6-phosphate(1-) + L-glutamate | intracellular | 2.6.1.16 | Mic7113_0808 or Mic7113_1315 | -
D-glucosamine-6-phosphate aminohydrolase (ketol isomerizing) | H2O + 2-ammonio-2-deoxy-D-glucopyranose 6-phosphate(1-) ⇌ NH4(+) + beta-D-fructofuranose 6-phosphate(2-) | intracellular | 3.5.99.6 | Mic7113_1315 or Mic7113_0808 | -
alpha-D-Glucose 6-phosphate ketol-isomerase | beta-D-fructofuranose 6-phosphate(2-) ⇌ alpha-D-glucose 6-phosphate(2-) | intracellular | 5.3.1.9 | Mic7113_3301 | -
ATP:alpha-D-glucose 6-phosphotransferase | H(+) + alpha-D-glucose 6-phosphate(2-) + ADP ⇌ ATP + alpha-D-glucose | intracellular | 2.7.1.1, 2.7.1.2 | Mic7113_5046 or Mic7113_6250 or Mic7113_5177 | -
Polyphosphate:D-glucose 6-phosphotransferase | an oligophosphate + alpha-D-glucose ⇌ an oligophosphate + alpha-D-glucose 6-phosphate(2-) | intracellular | 2.7.1.63 | Mic7113_5177 or Mic7113_5046 or Mic7113_6250 | -
ATP:D-fructose 6-phosphotransferase | H(+) + ADP + beta-D-fructofuranose 6-phosphate(2-) ⇌ beta-D-fructofuranose + ATP | intracellular | 2.7.1.1, 2.7.1.4 | Mic7113_1523 | -
N-Acetyl-D-glucosamine-6-phosphate amidohydrolase | H2O + N-acetyl-D-glucosamine 6-phosphate ⇌ acetate + 2-ammonio-2-deoxy-D-glucopyranose 6-phosphate(1-) | intracellular | 3.5.1.25 | Mic7113_5007 | -
D-Glucosamine 1-phosphate 1,6-phosphomutase | alpha-D-glucosamine 1-phosphate(1-) ⇌ 2-ammonio-2-deoxy-D-glucopyranose 6-phosphate(1-) | intracellular | 5.4.2.10, 5.4.2.2 | Mic7113_2223 | -
UTP:alpha-D-galactose-1-phosphate uridylyltransferase | H(+) + diphosphate(3-) + UDP-alpha-D-galactose ⇌ H(+) + UTP (3-) + alpha-D-galactose 1-phosphate(2-) | intracellular | 2.7.7.10 | Mic7113_2925 or Mic7113_4488 | -
ATP:D-galactose 1-phosphotransferase | H(+) + alpha-D-galactose 1-phosphate(2-) + ADP ⇌ ATP + D-galactopyranose | intracellular | 2.7.1.6 | Mic7113_4491 | -
UDP-glucose 4-epimerase | UDP-D-glucose(2-) ⇌ UDP-alpha-D-galactose | intracellular | 5.1.3.2 | Mic7113_1230 or Mic7113_3830 or Mic7113_4137 or Mic7113_4492 | -
UDP-N-acetyl-D-glucosamine 2-epimerase | H2O + UDP-N-acetyl-alpha-D-glucosamine(2-) ⇌ H(+) + UDP + N-acetyl-alpha-D-mannosamine | intracellular | 3.2.1.-, 3.2.1.183, 5.1.3.14 | Mic7113_0524 | -
UDP-6-sulfo-6-deoxyglucose sulfohydrolase | H2O + UDP-alpha-D-6-sulfoquinovose ⇌ UDP-D-glucose(2-) + HSO(3)(-) | intracellular | 3.13.1.1 | Mic7113_5095 | -
UDP-N-acetyl-D-glucosamine 2-epimerase | UDP-N-acetyl-alpha-D-glucosamine(2-) ⇌ UDP-N-acetyl-alpha-D-mannosamine | intracellular | 5.1.3.14 | Mic7113_0524 | -
Phosphoenolpyruvate:UDP-N-acetyl-D-glucosamine 1-carboxyvinyl-transferase | UDP-N-acetyl-alpha-D-glucosamine(2-) + phosphoenolpyruvate ⇌ UDP-N-acetyl-3-O-(1-carboxylatovinyl)-alpha-D-glucosamine + phosphate | intracellular | 2.5.1.7 | Mic7113_5702 | -
N-Acetyl-D-glucosamine 6-phosphate 2-epimerase | N-acetyl-D-glucosamine 6-phosphate ⇌ N-acetyl-D-mannosamine-6-phosphate | intracellular | 5.1.3.9 | Mic7113_1527 | -
N-acetylmuramate 6-phosphate hydro-lyase (N-acetyl-D-glucosamine 6-phosphate forming) | (R)-lactate + N-acetyl-D-glucosamine 6-phosphate ⇌ N-acetyl-beta-muramate 6-phosphate + H2O | intracellular | 4.2.1.126 | Mic7113_1330 | -
CDP-3,6-dideoxy-D-glucose 2-epimerase | CDP-3,6-dideoxy-D-mannose(2-) ⇌ CDP-3,6-dideoxy-D-glucose(2-) | intracellular | 5.1.3.10 | Mic7113_2162 | -
chitobiose N-acetylglucosaminohydrolase | N,N'-diacetylchitobiose + H2O ⇌ 2 N-acetyl-D-glucosamine | intracellular | 3.2.1.52 | Mic7113_4420 | -
CDPglucose 4,6-hydro-lyase | CDP-4-dehydro-6-deoxy-D-glucose(2-) + H2O ⇌ CDP-D-glucose(2-) | intracellular | 4.2.1.45 | Mic7113_4829 | -
D-xylose xylohydrolase | H2O + 1,4-beta-D-Xylan ⇌ D-xylose + 1,4-beta-D-Xylan | intracellular | 3.2.1.37 | Mic7113_0574 | -

Subsystem: Amino sugar and nucleotide sugar metabolism